agita_genomic (mishakula-group/Dechloromonas_agitata_GSM): L-leucine degradation IV (Stickland reaction)
Organism: an organism or community that the file does not name
3 reactions and 2 genes.

1. L-Leucine:2-oxoglutarate aminotransferase, EC 2.6.1.42
   2-Oxoglutarate-c0 + L-Leucine-c0 <=> L-Glutamate-c0 + 4MOP-c0  (cytosol)
   Genes: NZ_KI912532_1_1054905_1054018 or NZ_KI912532_1_3609769_3610662

2. L-Valine:2-oxoglutarate aminotransferase, EC 2.6.1.42
   2-Oxoglutarate-c0 + L-Valine-c0 <=> L-Glutamate-c0 + 3-Methyl-2-oxobutanoate-c0  (cytosol)
   Genes: NZ_KI912532_1_1054905_1054018 or NZ_KI912532_1_3609769_3610662

3. L-Isoleucine:2-oxoglutarate aminotransferase, EC 2.6.1.42
   2-Oxoglutarate-c0 + L-Isoleucine-c0 <=> L-Glutamate-c0 + 3MOP-c0  (cytosol)
   Genes: NZ_KI912532_1_1054905_1054018 or NZ_KI912532_1_3609769_3610662

Genes: NZ_KI912532_1_1054905_1054018, NZ_KI912532_1_3609769_3610662